One subsystem of output_orthofinder_from_sf301 (PaulineGHG/aucomana), a genome-scale metabolic model of an organism or community that the file does not name: 3 reactions and 3 genes.

reaction | equation | compartment | EC | gene rule | PMID
gamma-glutamate kinase | L-glutamate + ATP => γ-L-glutamyl 5-phosphate + ADP | cytosol | - | ECIAI1_0281 | -
gamma-glutamylphosphate reductase | γ-L-glutamyl 5-phosphate + NADPH + H+ => NADP+ + L-glutamate-5-semialdehyde + phosphate | cytosol | - | ECIAI1_0282 | -
pyrroline-5-carboxylate reductase | (S)-1-pyrroline-5-carboxylate + NAD(P)H + 2 H+ => L-proline + NAD(P)+ | cytosol | - | ECIAI1_0386 | -

Genes: ECIAI1_0281, ECIAI1_0282, ECIAI1_0386

Subsystem: L-proline biosynthesis I